One subsystem of 2702.170 (emmamglass/Gardnerella_Pangenome), a genome-scale metabolic model of Gardnerella vaginalis: 20 reactions and 23 genes.
The model file names no subsystems; reactions are grouped by the subsystem or pathway that their identifiers have in BiGG, VMH, KEGG or MetaCyc, so a group may be only a fragment of its pathway.
Gene identifiers with a prefix, such as gvh:HMPREF9231_0203, appear to be sequence matches in KEGG and can belong to other species.

1. Arginyl-tRNA synthetase, EC 6.1.1.19
   ATP + L-Arginine + tRNA(Arg) <=> PPi + AMP + L-Arginyl-tRNA + H+  (cytosol)
   Genes: gvh:HMPREF9231_0203

2. L-Valine:tRNAVal ligase (AMP-forming), EC 6.1.1.9
   L-Valine + tRNA(Val) + ATP <=> L-Valyl-tRNA(Val) + PPi + AMP + H+  (cytosol)
   Genes: gvh:HMPREF9231_0202

3. L-Lysine:tRNALys ligase (AMP-forming), EC 6.1.1.6
   L-Lysine + tRNA(Lys) + ATP <=> L-Lysyl-tRNA + PPi + AMP  (cytosol)
   Genes: roa:Pd630_LPD00070 or gvg:HMPREF0421_20537

4. L-Proline:tRNA(Pro) ligase (AMP-forming), EC 6.1.1.15
   tRNA(Pro) + ATP + L-Proline <=> L-Prolyl-tRNA(Pro) + PPi + AMP + 2 H+  (cytosol)
   Genes: gvh:HMPREF9231_0633

5. L-Leucine:tRNA(Leu) ligase (AMP-forming), EC 6.1.1.4
   L-Leucine + tRNA(Leu) + ATP <=> L-Leucyl-tRNA + PPi + AMP + H+  (cytosol)
   Genes: gvh:HMPREF9231_0829

6. L-Tryptophan -tRNA(Trp) ligase (AMP-forming), EC 6.1.1.2
   L-Tryptophan + tRNA(Trp) + ATP <=> L-Tryptophanyl-tRNA(Trp) + PPi + AMP + H+  (cytosol)
   Genes: gvh:HMPREF9231_0027

7. L-Cysteine:tRNA(Cys) ligase (AMP-forming), EC 6.1.1.16
   tRNA(Cys) + ATP + L-Cysteine <=> L-Cysteinyl-tRNA(Cys) + PPi + AMP + H+  (cytosol)
   Genes: gvg:HMPREF0421_21138

8. L-Phenylalanine:tRNA(Ala) ligase (AMP-forming), EC 6.1.1.20
   tRNA(Phe) + ATP + L-Phenylalanine <=> L-Phenylalanyl-tRNA(Phe) + PPi + AMP + H+  (cytosol)
   Genes: gvh:HMPREF9231_0965 or gvg:HMPREF0421_20584

9. Histidyl-tRNA synthetase, EC 6.1.1.21
   L-Histidine + tRNA(His) + ATP <=> L-Histidyl-tRNA(His) + PPi + AMP + H+  (cytosol)
   Genes: gvg:HMPREF0421_20833

10. Glycine:tRNA(Gly) ligase (AMP-forming), EC 6.1.1.14
   tRNA(Gly) + ATP + Glycine <=> Glycyl-tRNA(Gly) + PPi + AMP + H+  (cytosol)
   Genes: gvg:HMPREF0421_20511

11. L-Threonine:tRNA(Thr) ligase (AMP-forming), EC 6.1.1.3
   L-Threonine + tRNA(Thr) + ATP <=> L-Threonyl-tRNA(Thr) + PPi + AMP + 2 H+  (cytosol)
   Genes: gvg:HMPREF0421_20690

12. L-Methionine:tRNAMet ligase (AMP-forming), EC 6.1.1.10
   tRNA(Met) + ATP + L-Methionine <=> PPi + AMP + H+ + L-Methionyl-tRNA  (cytosol)
   Genes: gvg:HMPREF0421_20283

13. Aspartyl-tRNA synthetase, EC 6.1.1.12, 6.1.1.23
   tRNA(Asp) + ATP + L-Aspartate <=> L-Aspartyl-tRNA(Asp) + PPi + AMP + H+  (cytosol)
   Genes: gvg:HMPREF0421_20832 or puv:PUV_24770

14. Alanine---Trna Ligase, EC 6.1.1.7
   ATP + L-Alanine + tRNA(Ala) <=> PPi + AMP + H+ + L-Alanyl-tRNA  (cytosol)
   Genes: gvh:HMPREF9231_0443

15. Isoleucyl-tRNA synthetase, EC 6.1.1.5
   tRNA(Ile) + ATP + L-Isoleucine <=> L-Isoleucyl-tRNA(Ile) + PPi + AMP + H+  (cytosol)
   Genes: gvh:HMPREF9231_1070

16. L-Serine:tRNA(Ser) ligase (AMP-forming), EC 6.1.1.11
   tRNA(Ser) + ATP + L-Serine <=> L-Seryl-tRNA(Ser) + PPi + AMP + 2 H+  (cytosol)
   Genes: gvg:HMPREF0421_20415

17. L-Aspartate:tRNAAsp ligase (AMP-forming), EC 6.1.1.23
   tRNA(Asn) + ATP + L-Aspartate <=> Asp-tRNA(Asn) + PPi + AMP  (cytosol)
   Genes: puv:PUV_24770

18. Asp-tRNA(Asn):L-glutamine amido-ligase (ADP-forming), EC 6.3.5.6
   Asn-tRNA(Asn) + ADP + Phosphate + L-Glutamate + 2 H+ <=> Asp-tRNA(Asn) + H2O + ATP + L-Glutamine  (cytosol)
   Genes: gvg:HMPREF0421_20064 or gvg:HMPREF0421_20065 or gvg:HMPREF0421_20063

19. Glu-Trna(Gln):L-Glutamine Amido-Ligase(Adp-Forming), EC 6.3.5.7
   L-Glutamine + Glu-tRNA(Gln) + H2O + ATP <=> L-Glutamate + Gln-tRNA(Gln) + ADP + Phosphate + H+  (cytosol)
   Genes: gvg:HMPREF0421_20064 or gvg:HMPREF0421_20065 or gvg:HMPREF0421_20063

20. L-Tyrosine:tRNA(Tyr) ligase (AMP-forming), EC 6.1.1.1
   tRNA(Tyr) + ATP + L-Tyrosine <=> L-Tyrosyl-tRNA(Tyr) + PPi + AMP + H+  (cytosol)
   Genes: gvh:HMPREF9231_0961

Genes: gvh:HMPREF9231_0203, gvh:HMPREF9231_0202, gvg:HMPREF0421_20064, gvg:HMPREF0421_20065, gvg:HMPREF0421_20063, roa:Pd630_LPD00070, gvg:HMPREF0421_20537, gvh:HMPREF9231_0633, gvh:HMPREF9231_0829, gvh:HMPREF9231_0027, gvg:HMPREF0421_21138, gvh:HMPREF9231_0965, gvg:HMPREF0421_20584, gvg:HMPREF0421_20833, gvg:HMPREF0421_20511, gvg:HMPREF0421_20690, gvg:HMPREF0421_20283, gvg:HMPREF0421_20832, puv:PUV_24770, gvh:HMPREF9231_0443, gvh:HMPREF9231_1070, gvg:HMPREF0421_20415, gvh:HMPREF9231_0961

Subsystem: Aminoacyl-tRNA biosynthesis